A KEGG organism pathway
Organism: Oceanimonas sp. AH20CE76 (Prokaryotes > Bacteria > other Gammaproteobacteria > Oceanimonas)
Genes are placed on KEGG's reference pathway by orthology. The organism may not use every step.
Only part of this genome's gene assignments is listed here. (part 3 of 5)

## Reaction sequence 35
Step 3: L-Glutamate 5-semialdehyde <=> L-Glutamate. L-Glutamate 5-semialdehyde + NADP+ + H2O <=> L-Glutamate + NADPH + H+ (R13148, EC 1.2.1.88). Catalysed by RHH-type transcriptional regulator, proline utilization regulon repressor / proline dehydrogenase / delta 1-pyrroline-5-carboxylate dehydrogenase: putA.

## Reaction sequence 36
Step 1: ADP <=> dADP. dADP + Thioredoxin disulfide + H2O <=> Thioredoxin + ADP (R02017, EC 1.17.4.1). Catalysed by ribonucleoside-diphosphate reductase alpha chain: nrdA.
Step 2: dADP <=> dATP. ATP + dADP <=> ADP + dATP (R01137, EC 2.7.4.6). Catalysed by nucleoside-diphosphate kinase: ndk.
Step 3: New starting compound: GDP <=> dGDP. dGDP + Thioredoxin disulfide + H2O <=> GDP + Thioredoxin (R02019, EC 1.17.4.1). Catalysed by ribonucleoside-diphosphate reductase alpha chain: nrdA.
Step 4: dGDP <=> dGTP. ATP + dGDP <=> ADP + dGTP (R01857, EC 2.7.4.6). Catalysed by nucleoside-diphosphate kinase: ndk.
Step 5: New starting compound: CDP <=> dCDP. dCDP + Thioredoxin disulfide + H2O <=> Thioredoxin + CDP (R02024, EC 1.17.4.1). Catalysed by ribonucleoside-diphosphate reductase alpha chain: nrdA.
Step 6: dCDP <=> dCTP. ATP + dCDP <=> ADP + dCTP (R02326, EC 2.7.4.6). Catalysed by nucleoside-diphosphate kinase: ndk.
Step 7: New starting compound: UDP <=> dUDP. Reaction R02018 (nrdA), as in step 1 of reaction sequence 15.
Step 8: dUDP <=> dUTP. Reaction R02331 (ndk), as in step 2 of reaction sequence 15.

## Reaction sequence 37 (genes listed for only part of it)
Step 1: L-Glutamate <=> L-Glutamyl-tRNA(Glu). tRNA(Glu) + L-Glutamate + ATP <=> L-Glutamyl-tRNA(Glu) + Diphosphate + AMP (R05578, EC 6.1.1.17). Catalysed by glutamyl-tRNA synthetase: gltX (N2M06_12405).
Step 2: L-Glutamyl-tRNA(Glu) <=> (S)-4-Amino-5-oxopentanoate. L-Glutamyl-tRNA(Glu) + NADPH + H+ <=> (S)-4-Amino-5-oxopentanoate + tRNA(Glu) + NADP+ (R04109, EC 1.2.1.70). Catalysed by glutamyl-tRNA reductase: hemA (N2M06_11545).
Step 3: (S)-4-Amino-5-oxopentanoate <=> 5-Aminolevulinate. Reaction R02272.
Step 4: 5-Aminolevulinate <=> Porphobilinogen. 2 5-Aminolevulinate <=> Porphobilinogen + 2 H2O (R00036, EC 4.2.1.24). Catalysed by porphobilinogen synthase: hemB (N2M06_01750).
Step 5: Porphobilinogen <=> Hydroxymethylbilane. 4 Porphobilinogen + H2O <=> Hydroxymethylbilane + 4 Ammonia (R00084, EC 2.5.1.61). Catalysed by hydroxymethylbilane synthase: hemC (N2M06_00475).
Step 6: Hydroxymethylbilane <=> Uroporphyrinogen III. Reaction R03165.
Step 7: Uroporphyrinogen III <=> Coproporphyrinogen III. Uroporphyrinogen III <=> Coproporphyrinogen III + 4 CO2 (R03197, EC 4.1.1.37). Catalysed by uroporphyrinogen decarboxylase: hemE (N2M06_12900).
Step 8: Coproporphyrinogen III <=> Protoporphyrinogen IX. Coproporphyrinogen III + Oxygen <=> Protoporphyrinogen IX + 2 CO2 + 2 H2O (R03220, EC 1.3.3.3). Catalysed by coproporphyrinogen III oxidase: hemF (N2M06_02375). Alternatively: Coproporphyrinogen III + 2 S-Adenosyl-L-methionine <=> Protoporphyrinogen IX + 2 CO2 + 2 L-Methionine + 2 5'-Deoxyadenosine (R06895, EC 1.3.98.3). Catalysed by oxygen-independent coproporphyrinogen III oxidase: hemN (N2M06_00675).
Step 9: Protoporphyrinogen IX <=> Protoporphyrin. Protoporphyrinogen IX + 3 Quinone <=> Protoporphyrin + 3 Hydroquinone (R09489, EC 1.3.5.3). Catalysed by menaquinone-dependent protoporphyrinogen oxidase: hemG (N2M06_15700).
Step 10: Protoporphyrin <=> Heme. Reaction R00310.

## Reaction sequence 38 (genes listed for only part of it)
Step 1: GTP <=> 2,5-Diamino-6-(5-phospho-D-ribosylamino)pyrimidin-4(3H)-one. GTP + 4 H2O <=> Formate + 2,5-Diamino-6-(5-phospho-D-ribosylamino)pyrimidin-4(3H)-one + 2 Orthophosphate (R00425, EC 3.5.4.25). Catalysed by GTP cyclohydrolase II: ribA (N2M06_09380); 3,4-dihydroxy 2-butanone 4-phosphate synthase / GTP cyclohydrolase II: ribBA (N2M06_12135).
Step 2: 2,5-Diamino-6-(5-phospho-D-ribosylamino)pyrimidin-4(3H)-one <=> Dihydroneopterin phosphate. Reaction R11072.
Step 3: Dihydroneopterin phosphate <=> 7,8-Dihydroneopterin. Reaction R04621.
Step 4: 7,8-Dihydroneopterin <=> 6-(Hydroxymethyl)-7,8-dihydropterin. 7,8-Dihydroneopterin <=> Glycolaldehyde + 6-(Hydroxymethyl)-7,8-dihydropterin (R03504, EC 4.1.2.25). Catalysed by 7,8-dihydroneopterin aldolase/epimerase/oxygenase: folB (N2M06_02855).
Step 5: 6-(Hydroxymethyl)-7,8-dihydropterin <=> 6-Hydroxymethyl-7,8-dihydropterin diphosphate. ATP + 6-(Hydroxymethyl)-7,8-dihydropterin <=> AMP + 6-Hydroxymethyl-7,8-dihydropterin diphosphate (R03503, EC 2.7.6.3). Catalysed by 2-amino-4-hydroxy-6-hydroxymethyldihydropteridine diphosphokinase: folK (N2M06_14700).
Step 6: From the product of step 4: 6-(Hydroxymethyl)-7,8-dihydropterin <=> Dihydropteroate. 6-(Hydroxymethyl)-7,8-dihydropterin + 4-Aminobenzoate <=> Dihydropteroate + H2O (R03066, EC 2.5.1.15). Catalysed by dihydropteroate synthase: folP (N2M06_10550); dihydropteroate synthase type 2: sul2 (N2M06_08820).
Step 7: From the product of step 5: 6-Hydroxymethyl-7,8-dihydropterin diphosphate <=> Dihydropteroate. 6-Hydroxymethyl-7,8-dihydropterin diphosphate + 4-Aminobenzoate <=> Diphosphate + Dihydropteroate (R03067, EC 2.5.1.15). Catalysed by dihydropteroate synthase: folP; dihydropteroate synthase type 2: sul2.
Step 8: Dihydropteroate <=> Dihydrofolate. Reaction R02237.
Step 9: Dihydrofolate <=> Tetrahydrofolate. Tetrahydrofolate + NAD+ <=> Dihydrofolate + NADH + H+ (R00936, EC 1.5.1.3). Catalysed by dihydrofolate reductase: folA (N2M06_12530). Alternatively: Tetrahydrofolate + NADP+ <=> Dihydrofolate + NADPH + H+ (R00939, EC 1.5.1.3). Catalysed by dihydrofolate reductase: folA.

## Reaction sequence 39 (genes listed for only part of it)
Step 1: beta-D-Glucose 6-phosphate <=> D-Glucono-1,5-lactone 6-phosphate. Reaction R02736 or R10907.
Step 2: D-Glucono-1,5-lactone 6-phosphate <=> 6-Phospho-D-gluconate. Reaction R02035.
Step 3: 6-Phospho-D-gluconate <=> D-Ribulose 5-phosphate. Reaction R01528 or R10221.
Step 4: D-Ribulose 5-phosphate <=> D-Xylulose 5-phosphate. Reaction R01529.
Step 5: From the product of step 3: D-Ribulose 5-phosphate <=> D-Ribose 5-phosphate. Reaction R01056 (rpiA), as in step 5 of reaction sequence 22.
Step 6: D-Ribose 5-phosphate + D-Xylulose 5-phosphate <=> Sedoheptulose 7-phosphate + D-Glyceraldehyde 3-phosphate. Reaction R01641 (tkt), as in step 3 of reaction sequence 22.
Step 7: Sedoheptulose 7-phosphate + D-Glyceraldehyde 3-phosphate <=> D-Erythrose 4-phosphate + D-Fructose 6-phosphate. Reaction R08575 (tal), as in step 2 of reaction sequence 22.
Step 8: D-Erythrose 4-phosphate + D-Xylulose 5-phosphate <=> D-Fructose 6-phosphate + D-Glyceraldehyde 3-phosphate. Reaction R01067 (tkt), as in step 1 of reaction sequence 22.
Step 9: D-Fructose 6-phosphate <=> alpha-D-Glucose 6-phosphate. alpha-D-Glucose 6-phosphate <=> D-Fructose 6-phosphate (R13199, EC 5.3.1.9). Catalysed by glucose-6-phosphate isomerase: pgi (N2M06_03775).
Step 10: alpha-D-Glucose 6-phosphate <=> beta-D-Glucose 6-phosphate (R02739, EC 5.3.1.9). Catalysed by glucose-6-phosphate isomerase: pgi.

## Reaction sequence 40 (genes listed for only part of it)
Step 1: L-Glutamyl-tRNA(Glu) <=> (S)-4-Amino-5-oxopentanoate. Reaction R04109 (hemA), as in step 2 of reaction sequence 37.
Step 2: (S)-4-Amino-5-oxopentanoate <=> 5-Aminolevulinate. Reaction R02272.
Step 3: 5-Aminolevulinate <=> Porphobilinogen. Reaction R00036 (hemB), as in step 4 of reaction sequence 37.
Step 4: Porphobilinogen <=> Hydroxymethylbilane. Reaction R00084 (hemC), as in step 5 of reaction sequence 37.
Step 5: Hydroxymethylbilane <=> Uroporphyrinogen III. Reaction R03165.
Step 6: Uroporphyrinogen III <=> Precorrin 2. 2 S-Adenosyl-L-methionine + Uroporphyrinogen III <=> 2 S-Adenosyl-L-homocysteine + Precorrin 2 (R03194, EC 2.1.1.107). Catalysed by uroporphyrin-III C-methyltransferase / precorrin-2 dehydrogenase / sirohydrochlorin ferrochelatase: cysG (N2M06_14755).
Step 7: Precorrin 2 <=> Sirohydrochlorin. Precorrin 2 + NAD+ <=> Sirohydrochlorin + NADH + H+ (R03947, EC 1.3.1.76). Catalysed by uroporphyrin-III C-methyltransferase / precorrin-2 dehydrogenase / sirohydrochlorin ferrochelatase: cysG.
Step 8: Sirohydrochlorin <=> Siroheme. Siroheme + 2 H+ <=> Fe2+ + Sirohydrochlorin (R02864, EC 4.99.1.4). Catalysed by uroporphyrin-III C-methyltransferase / precorrin-2 dehydrogenase / sirohydrochlorin ferrochelatase: cysG.

## Reaction sequence 41 (genes listed for only part of it)
Step 1: L-Glutamate <=> N-Acetyl-L-glutamate. Acetyl-CoA + L-Glutamate <=> CoA + N-Acetyl-L-glutamate (R00259, EC 2.3.1.1). Catalysed by amino-acid N-acetyltransferase: argA (N2M06_09545).
Step 2: N-Acetyl-L-glutamate <=> N-Acetyl-L-glutamate 5-phosphate. ATP + N-Acetyl-L-glutamate <=> ADP + N-Acetyl-L-glutamate 5-phosphate (R02649, EC 2.7.2.8). Catalysed by acetylglutamate kinase: argB (N2M06_01525).
Step 3: N-Acetyl-L-glutamate 5-phosphate <=> N-Acetyl-L-glutamate 5-semialdehyde. N-Acetyl-L-glutamate 5-semialdehyde + Orthophosphate + NADP+ <=> N-Acetyl-L-glutamate 5-phosphate + NADPH + H+ (R03443, EC 1.2.1.38). Catalysed by N-acetyl-gamma-glutamyl-phosphate reductase: argC (N2M06_01520).
Step 4: N-Acetyl-L-glutamate 5-semialdehyde <=> N-Acetylornithine. N-Acetylornithine + 2-Oxoglutarate <=> N-Acetyl-L-glutamate 5-semialdehyde + L-Glutamate (R02283, EC 2.6.1.11). Catalysed by acetylornithine/N-succinyldiaminopimelate aminotransferase: N2M06_04115.
Step 5: N-Acetylornithine + Carbamoyl phosphate <=> N-Acetyl-L-citrulline. Reaction R07245.
Step 6: N-Acetyl-L-citrulline <=> L-Citrulline. Reaction R09107.
Step 7: L-Citrulline + L-Aspartate <=> N-(L-Arginino)succinate. ATP + L-Citrulline + L-Aspartate <=> AMP + Diphosphate + N-(L-Arginino)succinate (R01954, EC 6.3.4.5). Catalysed by argininosuccinate synthase: N2M06_01535.
Step 8: N-(L-Arginino)succinate <=> L-Arginine + Fumarate. N-(L-Arginino)succinate <=> Fumarate + L-Arginine (R01086, EC 4.3.2.1). Catalysed by argininosuccinate lyase: argH (N2M06_01540).

## Reaction sequence 42 (genes listed for only part of it)
Step 1: L-Arginine <=> N2-Succinyl-L-arginine. Succinyl-CoA + L-Arginine <=> CoA + N2-Succinyl-L-arginine (R00832, EC 2.3.1.109). Catalysed by arginine N-succinyltransferase: astA (N2M06_04120).
Step 2: N2-Succinyl-L-arginine <=> N2-Succinyl-L-ornithine. N2-Succinyl-L-arginine + 2 H2O <=> N2-Succinyl-L-ornithine + CO2 + 2 Ammonia (R04189, EC 3.5.3.23). Catalysed by succinylarginine dihydrolase: astB (N2M06_06865).
Step 3: N2-Succinyl-L-ornithine <=> N-Succinyl-L-glutamate 5-semialdehyde. Reaction R04217.
Step 4: N-Succinyl-L-glutamate 5-semialdehyde <=> N-Succinyl-L-glutamate. N-Succinyl-L-glutamate 5-semialdehyde + NAD+ + H2O <=> N-Succinyl-L-glutamate + NADH + H+ (R05049, EC 1.2.1.71). Catalysed by succinylglutamic semialdehyde dehydrogenase: astD (N2M06_04125).
Step 5: N-Succinyl-L-glutamate <=> L-Glutamate. N-Succinyl-L-glutamate + H2O <=> L-Glutamate + Succinate (R00411, EC 3.5.1.96). Catalysed by succinylglutamate desuccinylase: astE (N2M06_06800).

## Reaction sequence 43 (genes listed for only part of it)
Step 1: GTP <=> (8S)-3',8-Cyclo-7,8-dihydroguanosine 5'-triphosphate. GTP + S-Adenosyl-L-methionine + Reduced acceptor <=> (8S)-3',8-Cyclo-7,8-dihydroguanosine 5'-triphosphate + 5'-Deoxyadenosine + L-Methionine + Acceptor (R09394, EC 4.1.99.22). Catalysed by GTP 3',8-cyclase: moaA (N2M06_06925).
Step 2: (8S)-3',8-Cyclo-7,8-dihydroguanosine 5'-triphosphate <=> Precursor Z. (8S)-3',8-Cyclo-7,8-dihydroguanosine 5'-triphosphate + H2O <=> Precursor Z + Diphosphate (R11372, EC 4.6.1.17). Catalysed by cyclic pyranopterin monophosphate synthase: moaC (N2M06_06960).
Step 3: Precursor Z <=> Molybdopterin. Precursor Z + 2 Thiocarboxy-[sulfur-carrier protein] <=> Molybdopterin + 2 Sulfur-carrier protein (R09395, EC 2.8.1.12). Catalysed by molybdopterin synthase catalytic subunit: moaE (N2M06_06970).
Step 4: Molybdopterin <=> Adenylated molybdopterin. ATP + Molybdopterin <=> Diphosphate + Adenylated molybdopterin (R09726, EC 2.7.7.75). Catalysed by molybdopterin adenylyltransferase: moaB (N2M06_06955).
Step 5: Adenylated molybdopterin <=> Molybdoenzyme molybdenum cofactor. Reaction R09735.

## Reaction sequence 44 (genes listed for only part of it)
Step 1: AMP <=> IMP. Reaction R00181.
Step 2: IMP <=> Inosine. IMP + H2O <=> Inosine + Orthophosphate (R01126, EC 3.1.3.5). Catalysed by 5'-nucleotidase: N2M06_08740; 5'/3'-nucleotidase: surE (N2M06_03470).
Step 3: From the substrate of step 1: AMP <=> Adenosine. AMP + H2O <=> Adenosine + Orthophosphate (R00183, EC 3.1.3.5). Catalysed by 5'-nucleotidase: N2M06_08740; 5'/3'-nucleotidase: surE.
Step 4: Adenosine <=> Inosine. Adenosine + H2O <=> Inosine + Ammonia (R01560, EC 3.5.4.4). Catalysed by adenosine deaminase: add (N2M06_00700).
Step 5: Inosine <=> Hypoxanthine. Inosine + Orthophosphate <=> Hypoxanthine + alpha-D-Ribose 1-phosphate (R01863, EC 2.4.2.1). Catalysed by purine-nucleoside phosphorylase: deoD (N2M06_12935).
Step 6: Hypoxanthine <=> Xanthine. Reaction R01768 or R01769.
Step 7: Xanthine <=> Urate. Reaction R02103 or R02107.

## Reaction sequence 45
Step 1: Chorismate <=> Prephenate (R01715, EC 5.4.99.5). Catalysed by chorismate mutase / prephenate dehydrogenase: tyrA (N2M06_05205).
Step 2: Prephenate <=> 3-(4-Hydroxyphenyl)pyruvate. Prephenate + NAD+ <=> 3-(4-Hydroxyphenyl)pyruvate + CO2 + NADH + H+ (R01728, EC 1.3.1.12). Catalysed by chorismate mutase / prephenate dehydrogenase: tyrA.
Step 3: 3-(4-Hydroxyphenyl)pyruvate <=> L-Tyrosine. L-Tyrosine + 2-Oxoglutarate <=> 3-(4-Hydroxyphenyl)pyruvate + L-Glutamate (R00734, EC 2.6.1.9). Catalysed by histidinol-phosphate aminotransferase: hisC.

## Reaction sequence 46 (genes listed for only part of it)
Step 1: IMP <=> Xanthosine 5'-phosphate. Reaction R01130.
Step 2: Xanthosine 5'-phosphate <=> GMP. ATP + Xanthosine 5'-phosphate + Ammonia <=> AMP + Diphosphate + GMP (R01230, EC 6.3.5.2). Catalysed by GMP synthase (glutamine-hydrolysing): guaA (N2M06_08940). Alternatively: ATP + Xanthosine 5'-phosphate + L-Glutamine + H2O <=> AMP + Diphosphate + GMP + L-Glutamate (R01231, EC 6.3.5.2). Catalysed by GMP synthase (glutamine-hydrolysing): guaA.
Step 3: GMP <=> GDP. Reaction R00332.
Step 4: GDP <=> GTP. ATP + GDP <=> ADP + GTP (R00330, EC 2.7.4.6). Catalysed by nucleoside-diphosphate kinase: ndk.

## Reaction sequence 47 (genes listed for only part of it)
Step 1: Tetrahydrofolate <=> 5,10-Methylenetetrahydrofolate. 5,10-Methylenetetrahydrofolate + Glycine + H2O <=> Tetrahydrofolate + L-Serine (R00945, EC 2.1.2.1). Catalysed by glycine hydroxymethyltransferase: glyA (N2M06_12155).
Step 2: 5,10-Methylenetetrahydrofolate <=> 5,10-Methenyltetrahydrofolate. 5,10-Methylenetetrahydrofolate + NADP+ <=> 5,10-Methenyltetrahydrofolate + NADPH (R01220, EC 1.5.1.5). Catalysed by methylenetetrahydrofolate dehydrogenase (NADP+) / methenyltetrahydrofolate cyclohydrolase: folD (N2M06_05535).
Step 3: 5,10-Methenyltetrahydrofolate <=> 10-Formyltetrahydrofolate. 5,10-Methenyltetrahydrofolate + H2O <=> 10-Formyltetrahydrofolate + H+ (R01655, EC 3.5.4.9). Catalysed by methylenetetrahydrofolate dehydrogenase (NADP+) / methenyltetrahydrofolate cyclohydrolase: folD.
Step 4: 10-Formyltetrahydrofolate <=> Tetrahydrofolate. Reaction R00943.

## Reaction sequence 48 (genes listed for only part of it)
Step 1: L-Valine <=> 3-Methyl-2-oxobutanoic acid. Reaction R01214.
Step 2: 3-Methyl-2-oxobutanoic acid <=> 2-Dehydropantoate. 5,10-Methylenetetrahydrofolate + 3-Methyl-2-oxobutanoic acid + H2O <=> Tetrahydrofolate + 2-Dehydropantoate (R01226, EC 2.1.2.11). Catalysed by 3-methyl-2-oxobutanoate hydroxymethyltransferase: panB (N2M06_14705).
Step 3: 2-Dehydropantoate <=> (R)-Pantoate. Reaction R02472.
Step 4: New starting compound: L-Aspartate <=> beta-Alanine. L-Aspartate <=> beta-Alanine + CO2 (R00489, EC 4.1.1.11). Catalysed by aspartate 1-decarboxylase: panD (N2M06_14715).
Step 5: (R)-Pantoate + beta-Alanine <=> Pantothenate. ATP + (R)-Pantoate + beta-Alanine <=> AMP + Diphosphate + Pantothenate (R02473, EC 6.3.2.1). Catalysed by pantoate--beta-alanine ligase: panC (N2M06_14710).

## Reaction sequence 49 (genes listed for only part of it)
Step 1: Glycine + Lipoylprotein <=> [Protein]-S8-aminomethyldihydrolipoyllysine + CO2. Reaction R03425.
Step 2: [Protein]-S8-aminomethyldihydrolipoyllysine + Tetrahydrofolate <=> Dihydrolipoylprotein + 5,10-Methylenetetrahydrofolate + Ammonia (R04125, EC 2.1.2.10). Catalysed by glycine cleavage system T protein (aminomethyltransferase): gcvT (N2M06_10355).
Step 3: Dihydrolipoylprotein <=> Lipoylprotein. Dihydrolipoylprotein + NAD+ <=> Lipoylprotein + NADH + H+ (R03815, EC 1.8.1.4). Catalysed by dihydrolipoyl dehydrogenase: lpdA.
Step 4: From the substrate of step 2: Glycine + Tetrahydrofolate <=> Ammonia + 5,10-Methylenetetrahydrofolate. Glycine + Tetrahydrofolate + NAD+ <=> 5,10-Methylenetetrahydrofolate + Ammonia + CO2 + NADH + H+ (R01221, EC 1.4.1.27). Catalysed by dihydrolipoyl dehydrogenase: lpdA; glycine cleavage system T protein (aminomethyltransferase): gcvT; glycine cleavage system H protein: gcvH (N2M06_10350).

## Reaction sequence 50 (genes listed for only part of it)
Step 1: GMP <=> Guanosine. GMP + H2O <=> Guanosine + Orthophosphate (R01227, EC 3.1.3.5). Catalysed by 5'-nucleotidase: N2M06_08740; 5'/3'-nucleotidase: surE.
Step 2: Guanosine <=> Guanine. Guanosine + Orthophosphate <=> Guanine + alpha-D-Ribose 1-phosphate (R02147, EC 2.4.2.1). Catalysed by purine-nucleoside phosphorylase: deoD.
Step 3: Guanine <=> Xanthine. Guanine + H2O <=> Xanthine + Ammonia (R01676, EC 3.5.4.3). Catalysed by guanine deaminase: guaD (N2M06_02580).
Step 4: Xanthine <=> Urate. Reaction R02103 or R02107.

## Reaction sequence 51 (genes listed for only part of it)
Step 1: 3-Phospho-D-glycerate <=> 3-Phosphonooxypyruvate. Reaction R01513.
Step 2: 3-Phosphonooxypyruvate <=> O-Phospho-L-serine. O-Phospho-L-serine + 2-Oxoglutarate <=> 3-Phosphonooxypyruvate + L-Glutamate (R04173, EC 2.6.1.52). Catalysed by phosphoserine aminotransferase: serC.
Step 3: O-Phospho-L-serine <=> L-Serine. O-Phospho-L-serine + H2O <=> L-Serine + Orthophosphate (R00582, EC 3.1.3.3). Catalysed by phosphoserine phosphatase: serB (N2M06_12925).

## Reaction sequence 52 (genes listed for only part of it)
Step 1: Dimethylallyl diphosphate + Isopentenyl diphosphate <=> Geranyl diphosphate. Dimethylallyl diphosphate + Isopentenyl diphosphate <=> Diphosphate + Geranyl diphosphate (R01658, EC 2.5.1.1). Catalysed by farnesyl diphosphate synthase: ispA (N2M06_11915).
Step 2: Geranyl diphosphate + Isopentenyl diphosphate <=> trans,trans-Farnesyl diphosphate. Geranyl diphosphate + Isopentenyl diphosphate <=> Diphosphate + trans,trans-Farnesyl diphosphate (R02003, EC 2.5.1.10). Catalysed by farnesyl diphosphate synthase: ispA.
Step 3: trans,trans-Farnesyl diphosphate + Isopentenyl diphosphate <=> Geranylgeranyl diphosphate. Reaction R02061.

## Reaction sequence 53 (genes listed for only part of it)
Step 1: L-Methionine <=> S-Adenosyl-L-methionine. Orthophosphate + Diphosphate + S-Adenosyl-L-methionine <=> ATP + L-Methionine + H2O (R00177, EC 2.5.1.6). Catalysed by S-adenosylmethionine synthetase: metK (N2M06_05880).
Step 2: S-Adenosyl-L-methionine <=> S-Adenosyl-L-homocysteine. S-Adenosyl-L-methionine + DNA cytosine <=> S-Adenosyl-L-homocysteine + 5-Methylcytosine in DNA (R04858, EC 2.1.1.37). Catalysed by DNA (cytosine-5)-methyltransferase 1: dcm (N2M06_10200).
Step 3: S-Adenosyl-L-homocysteine <=> L-Homocysteine. Reaction R00192.
Step 4: L-Serine + L-Homocysteine <=> L-Cystathionine. Reaction R01290.

## Reaction sequence 54 (genes listed for only part of it)
Step 1: L-Glutamate <=> L-Glutamyl 5-phosphate. ATP + L-Glutamate <=> ADP + L-Glutamyl 5-phosphate (R00239, EC 2.7.2.11). Catalysed by glutamate 5-kinase: proB (N2M06_11775).
Step 2: L-Glutamyl 5-phosphate <=> L-Glutamate 5-semialdehyde. Reaction R03313.
Step 3: L-Glutamate 5-semialdehyde <=> (S)-1-Pyrroline-5-carboxylate. L-Glutamate 5-semialdehyde <=> (S)-1-Pyrroline-5-carboxylate + H2O (R03314). Non-enzymatic.
Step 4: (S)-1-Pyrroline-5-carboxylate <=> L-Proline. L-Proline + NADP+ <=> (S)-1-Pyrroline-5-carboxylate + NADPH + H+ (R01251, EC 1.5.1.2). Catalysed by pyrroline-5-carboxylate reductase: proC (N2M06_03075).

## Reaction sequence 55 (genes listed for only part of it)
Step 1: alpha-D-Glucose <=> alpha-D-Glucose 6-phosphate. Reaction R01786 or R02189.
Step 2: alpha-D-Glucose 6-phosphate <=> D-Glucose 1-phosphate. D-Glucose 1-phosphate <=> alpha-D-Glucose 6-phosphate (R00959, EC 5.4.2.2). Catalysed by phosphoglucomutase: pgm (N2M06_06795).
Step 3: D-Glucose 1-phosphate <=> UDP-glucose. UTP + D-Glucose 1-phosphate <=> Diphosphate + UDP-glucose (R00289, EC 2.7.7.9). Catalysed by UTP--glucose-1-phosphate uridylyltransferase: galU (N2M06_10300).

## Reaction sequence 56 (genes listed for only part of it)
Step 1: Sedoheptulose 7-phosphate <=> D-glycero-alpha-D-manno-Heptose 7-phosphate (R09769, EC 5.3.1.28). Catalysed by D-sedoheptulose 7-phosphate isomerase: lpcA.
Step 2: D-glycero-alpha-D-manno-Heptose 7-phosphate <=> D-glycero-alpha-D-manno-Heptose 1,7-bisphosphate. Reaction R09770.
Step 3: D-glycero-alpha-D-manno-Heptose 1,7-bisphosphate <=> D-glycero-alpha-D-manno-Heptose 1-phosphate. D-glycero-alpha-D-manno-Heptose 1,7-bisphosphate + H2O <=> D-glycero-alpha-D-manno-Heptose 1-phosphate + Orthophosphate (R09771, EC 3.1.3.83). Catalysed by D-glycero-D-manno-heptose 1,7-bisphosphate phosphatase: gmhB.
Step 4: D-glycero-alpha-D-manno-Heptose 1-phosphate <=> GDP-D-glycero-alpha-D-manno-heptose. Reaction R09772.

## Further reactions
* Acetyl-CoA <=> Malonyl-CoA. ATP + Acetyl-CoA + HCO3- <=> ADP + Orthophosphate + Malonyl-CoA (R00742, EC 6.4.1.2). Catalysed by acetyl-CoA carboxylase, biotin carboxylase subunit: accC (N2M06_12205); acetyl-CoA carboxylase carboxyl transferase subunit beta: accD (N2M06_09445); acetyl-CoA carboxylase biotin carboxyl carrier protein: accB (N2M06_12200).
* 3-Hydroxypropionyl-CoA <=> Propenoyl-CoA. 3-Hydroxypropionyl-CoA <=> Propenoyl-CoA + H2O (R03045, EC 4.2.1.17). Catalysed by 3-hydroxyacyl-CoA dehydrogenase / enoyl-CoA hydratase / 3-hydroxybutyryl-CoA epimerase: fadJ; 3-hydroxyacyl-CoA dehydrogenase / enoyl-CoA hydratase / 3-hydroxybutyryl-CoA epimerase / enoyl-CoA isomerase: fadB.
* 3-Oxo-OPC8-CoA <=> OPC6-CoA. OPC6-CoA + Acetyl-CoA <=> CoA + 3-Oxo-OPC8-CoA (R07891, EC 2.3.1.16). Catalysed by acetyl-CoA acyltransferase: fadI, fadA.
* 3-Oxo-OPC6-CoA <=> OPC4-CoA. OPC4-CoA + Acetyl-CoA <=> CoA + 3-Oxo-OPC6-CoA (R07895, EC 2.3.1.16). Catalysed by acetyl-CoA acyltransferase: fadI, fadA.
* 3-Oxo-OPC4-CoA <=> (+)-7-Isojasmonic acid CoA. (+)-7-Isojasmonic acid CoA + Acetyl-CoA <=> CoA + 3-Oxo-OPC4-CoA (R07899, EC 2.3.1.16). Catalysed by acetyl-CoA acyltransferase: fadI, fadA.
* Phosphoenolpyruvate <=> Oxaloacetate. Orthophosphate + Oxaloacetate <=> H2O + Phosphoenolpyruvate + CO2 (R00345, EC 4.1.1.31). Catalysed by phosphoenolpyruvate carboxylase: ppc (N2M06_01510).
* 2-Oxoglutarate <=> L-Glutamate. L-Glutamate + NADP+ + H2O <=> 2-Oxoglutarate + Ammonia + NADPH + H+ (R00248, EC 1.4.1.13, 1.4.1.4). Catalysed by glutamate dehydrogenase (NADP+): gdhA (N2M06_00260); glutamate synthase (NADPH) large chain: gltB (N2M06_14595).
* 5'-Methylthioadenosine <=> 5-Methylthio-D-ribose. 5'-Methylthioadenosine + H2O <=> Adenine + 5-Methylthio-D-ribose (R01401, EC 3.2.2.9). Catalysed by adenosylhomocysteine nucleosidase: mtnN (N2M06_14605).
* Pyruvate <=> (S)-2-Acetolactate. (S)-2-Acetolactate + CO2 <=> 2 Pyruvate (R00226, EC 2.2.1.6). Catalysed by acetolactate synthase I/III small subunit: ilvN; acetolactate synthase II small subunit: ilvM.
* (S)-2-Acetolactate <=> 3-Hydroxy-3-methyl-2-oxobutanoic acid (R05071, EC 1.1.1.86). Catalysed by ketol-acid reductoisomerase: ilvC.
* 3-Hydroxy-3-methyl-2-oxobutanoic acid => (R)-2,3-Dihydroxy-3-methylbutanoate. (R)-2,3-Dihydroxy-3-methylbutanoate + NADP+ <=> 3-Hydroxy-3-methyl-2-oxobutanoic acid + NADPH + H+ (R04440, EC 1.1.1.86). Catalysed by ketol-acid reductoisomerase: ilvC.
* (S)-2-Acetolactate => (R)-2,3-Dihydroxy-3-methylbutanoate. (R)-2,3-Dihydroxy-3-methylbutanoate + NADP+ <=> (S)-2-Acetolactate + NADPH + H+ (R04439, EC 1.1.1.86). Catalysed by ketol-acid reductoisomerase: ilvC.
* D-Fructose 6-phosphate <=> D-Fructose 1,6-bisphosphate. ATP + D-Fructose 6-phosphate <=> ADP + D-Fructose 1,6-bisphosphate (R00756, EC 2.7.1.11). Catalysed by 6-phosphofructokinase 1: pfkA (N2M06_07455).
* Phosphoenolpyruvate <=> Pyruvate. ATP + Pyruvate <=> ADP + Phosphoenolpyruvate (R00200, EC 2.7.1.40). Catalysed by pyruvate kinase: pyk (N2M06_07020).
* 5-Aminopentanoate <=> 5-Oxopentanoate. 5-Aminopentanoate + 2-Oxoglutarate <=> 5-Oxopentanoate + L-Glutamate (R02274, EC 2.6.1.48). Catalysed by 4-aminobutyrate aminotransferase / (S)-3-amino-2-methylpropionate transaminase / 5-aminovalerate transaminase: gabT (N2M06_04210).
* Glutarate + 2-Oxoglutarate <=> (S)-2-Hydroxyglutarate + Succinate. Glutarate + 2-Oxoglutarate + Oxygen <=> (S)-2-Hydroxyglutarate + Succinate + CO2 (R12216, EC 1.14.11.64). Catalysed by glutarate dioxygenase: glaH (N2M06_01385).
* (S)-2-Hydroxyglutarate <=> 2-Oxoglutarate. (S)-2-Hydroxyglutarate + Quinone <=> 2-Oxoglutarate + Hydroquinone (R12217, EC 1.1.5.13). Catalysed by (S)-2-hydroxyglutarate dehydrogenase: lhgO (N2M06_01380).
* (1R,6R)-6-Hydroxy-2-succinylcyclohexa-2,4-diene-1-carboxylate <=> 2-Succinylbenzoate. 2-Succinylbenzoate + H2O <=> (1R,6R)-6-Hydroxy-2-succinylcyclohexa-2,4-diene-1-carboxylate (R04031, EC 4.2.1.113). Catalysed by o-succinylbenzoate synthase: N2M06_15630.
* D-Glycerate <=> 2-Phospho-D-glycerate. D-Glycerate + ATP <=> 2-Phospho-D-glycerate + ADP (R08572, EC 2.7.1.165). Catalysed by glycerate 2-kinase: N2M06_15295.
* Malonyl-[acyl-carrier protein] <=> Malonyl-[acp] methyl ester. S-Adenosyl-L-methionine + Malonyl-[acyl-carrier protein] <=> S-Adenosyl-L-homocysteine + Malonyl-[acp] methyl ester (R09543, EC 2.1.1.197). Catalysed by malonyl-CoA O-methyltransferase: bioC (N2M06_09265).
* Malonyl-[acp] methyl ester <=> 3-Ketoglutaryl-[acp] methyl ester. Malonyl-[acp] methyl ester + Malonyl-[acyl-carrier protein] <=> 3-Ketoglutaryl-[acp] methyl ester + CO2 + Acyl-carrier protein (R10115, EC 2.3.1.179, 2.3.1.41). Catalysed by 3-oxoacyl-[acyl-carrier-protein] synthase I: fabB; 3-oxoacyl-[acyl-carrier-protein] synthase II: fabF.
* Glutaryl-[acp] methyl ester <=> 3-Ketopimeloyl-[acp] methyl ester. Glutaryl-[acp] methyl ester + Malonyl-[acyl-carrier protein] <=> 3-Ketopimeloyl-[acp] methyl ester + CO2 + Acyl-carrier protein (R10119, EC 2.3.1.179, 2.3.1.41). Catalysed by 3-oxoacyl-[acyl-carrier-protein] synthase I: fabB; 3-oxoacyl-[acyl-carrier-protein] synthase II: fabF.
* Pimeloyl-[acyl-carrier protein] methyl ester <=> Pimeloyl-[acyl-carrier protein]. Pimeloyl-[acyl-carrier protein] methyl ester + H2O <=> Pimeloyl-[acyl-carrier protein] + Methanol (R09725, EC 3.1.1.85). Catalysed by pimeloyl-[acyl-carrier protein] methyl ester esterase: bioH (N2M06_00900).
* Uridine <=> alpha-D-Ribose 1-phosphate. Uridine + Orthophosphate <=> Uracil + alpha-D-Ribose 1-phosphate (R01876, EC 2.4.2.3). Catalysed by uridine phosphorylase: udp (N2M06_10605).
* 2,5-Diamino-6-(5-phospho-D-ribosylamino)pyrimidin-4(3H)-one <=> 5-Amino-6-(5'-phosphoribosylamino)uracil. 2,5-Diamino-6-(5-phospho-D-ribosylamino)pyrimidin-4(3H)-one + H2O <=> 5-Amino-6-(5'-phosphoribosylamino)uracil + Ammonia (R03459, EC 3.5.4.26). Catalysed by diaminohydroxyphosphoribosylaminopyrimidine deaminase / 5-amino-6-(5-phosphoribosylamino)uracil reductase: ribD (N2M06_12145).
* 5-Amino-6-(5'-phosphoribosylamino)uracil <=> 5-Amino-6-(5'-phospho-D-ribitylamino)uracil. 5-Amino-6-(5'-phospho-D-ribitylamino)uracil + NADP+ <=> 5-Amino-6-(5'-phosphoribosylamino)uracil + NADPH + H+ (R03458, EC 1.1.1.193). Catalysed by diaminohydroxyphosphoribosylaminopyrimidine deaminase / 5-amino-6-(5-phosphoribosylamino)uracil reductase: ribD.
* D-Ribulose 5-phosphate <=> L-3,4-Dihydroxybutan-2-one 4-phosphate. D-Ribulose 5-phosphate <=> L-3,4-Dihydroxybutan-2-one 4-phosphate + Formate (R07281, EC 4.1.99.12). Catalysed by 3,4-dihydroxy 2-butanone 4-phosphate synthase / GTP cyclohydrolase II: ribBA.

This pathway is Metabolic pathways - Oceanimonas sp. AH20CE76.
KEGG pathway ocj01100
